A KEGG organism pathway
Organism: Diaphorobacter sp. LI3
Genes are placed on KEGG's reference pathway by orthology. The organism may not use every step.
Only part of this genome's gene assignments is listed here.

Reactions
* L-Methionine => S-Adenosyl-L-methionine. Orthophosphate + Diphosphate + S-Adenosyl-L-methionine <=> ATP + L-Methionine + H2O (R00177, EC 2.5.1.6). Catalysed by S-adenosylmethionine synthetase: metK (MRB47_16920).
* Tetrahydrofolate <=> 5,10-Methylenetetrahydrofolate. [Protein]-S8-aminomethyldihydrolipoyllysine + Tetrahydrofolate <=> Dihydrolipoylprotein + 5,10-Methylenetetrahydrofolate + Ammonia (R04125, EC 2.1.2.10). Catalysed by glycine cleavage system T protein (aminomethyltransferase): gcvT (MRB47_10215).
* 5,10-Methenyltetrahydrofolate => Folinic acid. Folinic acid <=> 5,10-Methenyltetrahydrofolate + H2O (R02300, EC 2.1.2.10). Catalysed by glycine cleavage system T protein (aminomethyltransferase): gcvT.
* 10-Formyltetrahydrofolate => Tetrahydrofolate. 10-Formyltetrahydrofolate + H2O <=> Formate + Tetrahydrofolate (R00944, EC 3.5.1.10). Catalysed by formyltetrahydrofolate deformylase: purU (MRB47_02770).

Other genes on the map
* lpdA (MRB47_09870): dihydrolipoyl dehydrogenase [K00382; EC 1.8.1.4]
* lpdA (MRB47_11560): dihydrolipoyl dehydrogenase [K00382; EC 1.8.1.4]

Name of this pathway: One carbon pool by folate - Diaphorobacter sp. LI3
KEGG pathway dil00670
Class: Metabolism > Metabolism of cofactors and vitamins
